AGORA2 Lactobacillus jensenii SJ 7A US: Glycerophospholipid metabolism
Organism: Lactobacillus jensenii SJ 7A US
119 reactions and 32 genes.
Reactions are grouped by the subsystem they have in other AGORA2 strains.

1. 14-methyl-hexa-decanoyl-ACP[acyl-carrier-protein] transferase, EC 2.3.1.180
   14-methyl-hexa-decanoyl-ACP + Coenzyme A <=> acyl carrier protein + fa12coa,Anteiso-C17:0 CoA Anteisoheptadecanoyl-CoA  (cytoplasm)

2. 2-methylbutanoyl-CoA[acyl-carrier-protein] transferase, EC 2.3.1.180
   2-methylbutanoyl-CoA(4-) + acyl carrier protein <=> 2-methylbutanoyl-ACP,2-methylbutyryl-ACP + Coenzyme A  (cytoplasm)

3. 15-methyl-hexa-decanoyl-ACP[acyl-carrier-protein] transferase, EC 2.3.1.180
   15-methyl-hexa-decanoyl-ACP + Coenzyme A <=> acyl carrier protein + fa11coa, Iso-C17:0 CoA Isoheptadecanoyl-CoA  (cytoplasm)

4. 3-methylbutanoyl-CoA[acyl-carrier-protein] transferase, EC 2.3.1.180
   acyl carrier protein + Isovaleryl-CoA <=> 3-methylbutanoyl-ACP,isovaleryl-ACP + Coenzyme A  (cytoplasm)

5. stearyl-ACP[acyl-carrier-protein] transferase, EC 2.3.1.180
   Coenzyme A + Octadecanoyl-ACP (n-C18:0ACP) <=> acyl carrier protein + Stearoyl-CoA (n-C18:0CoA)  (cytoplasm)

6. stearoyl-1-acylglycerol-3-phosphate O-acyltransferase, EC 2.3.1.51
   1-octadecanoyl-sn-glycerol 3-phosphate + Stearoyl-CoA (n-C18:0CoA) => Coenzyme A + 1,2-dioctadecanoyl-sn-glycerol 3-phosphate  (cytoplasm)
   Genes: HMPREF0527_RS00385 or BUE77_RS03850

7. CDP-diacylglycerol synthetase (n-C18:0), EC 2.7.7.41
   CTP + proton + 1,2-dioctadecanoyl-sn-glycerol 3-phosphate => CDP-1,2-dioctadecanoylglycerol + Diphosphate  (cytoplasm)
   Genes: HMPREF0527_RS00350

8. Phosphatidylglycerol synthase (n-C18:0), EC 2.7.8.5
   CDP-1,2-dioctadecanoylglycerol + Glycerol 3-phosphate => CMP + proton + Phosphatidylglycerophosphate (dioctadecanoyl, n-C18:0)  (cytoplasm)
   Genes: HMPREF0527_RS01330 or pgsA

9. phosphatidylglycerol phosphate phosphatase (n-C18:0), EC 3.1.3.27
   Water + Phosphatidylglycerophosphate (dioctadecanoyl, n-C18:0) => Phosphatidylglycerol (dioctadecanoyl, n-C18:0) + hydrogenphosphate  (cytoplasm)
   Genes: BUE77_RS02475

10. stearoyl-cardiolipin synthase, EC 2.7.8.-
   2 Phosphatidylglycerol (dioctadecanoyl, n-C18:0) <=> cardiolipin (tetraoctadecanoyl, n-C18:0) + Glycerol  (cytoplasm)
   Genes: HMPREF0527_RS05605

11. myristoyl-cardiolipin synthase, EC 2.7.8.-
   2 Phosphatidylglycerol (ditetradecanoyl, n-C14:0) <=> cardiolipin (tetratetradecanoyl, n-C14:0) + Glycerol  (cytoplasm)
   Genes: HMPREF0527_RS05605

12. palmitoyl-cardiolipin synthase, EC 2.7.8.-
   2 Phosphatidylglycerol (dihexadecanoyl, n-C16:0) <=> cardiolipin (tetrahexadecanoyl, n-C16:0) + Glycerol  (cytoplasm)
   Genes: HMPREF0527_RS05605

13. anteisopentadecanoyl-cardiolipin synthase, EC 2.7.8.-
   2 Phosphatidylglycerol (12-methyl-tetradecanoyl, anteiso-C15) <=> cardiolipin (12-methyl-tetradecanoyl, anteiso-C15) + Glycerol  (cytoplasm)
   Genes: HMPREF0527_RS05605

14. anteisoheptadecanoyl-cardiolipin synthase, EC 2.7.8.-
   2 Phosphatidylglycerol (14-methyl-hexadecanoyl, anteiso-C17) <=> cardiolipin (14-methyl-hexadecanoyl, anteiso-C17) + Glycerol  (cytoplasm)
   Genes: HMPREF0527_RS05605

15. isotetradecanoyl-cardiolipin synthase, EC 2.7.8.-
   2 Phosphatidylglycerol (12-methyltridecanoyl, iso-C14) <=> cardiolipin (12-methyl-tridecanoyl, iso-C14) + Glycerol  (cytoplasm)
   Genes: HMPREF0527_RS05605

16. isopentadecanoyl-cardiolipin synthase, EC 2.7.8.-
   2 Phosphatidylglycerol (13-methyltetradecanoyl, iso-C15) <=> cardiolipin (13-methyl-tetradecanoyl, iso-C15) + Glycerol  (cytoplasm)
   Genes: HMPREF0527_RS05605

17. isohexadecanoyl-cardiolipin synthase, EC 2.7.8.-
   2 Phosphatidylglycerol (14-methylpentadecanoyl, iso-C16) <=> cardiolipin (14-methyl-pentadecanoyl, iso-C16) + Glycerol  (cytoplasm)
   Genes: HMPREF0527_RS05605

18. isoheptadecanoyl-cardiolipin synthase, EC 2.7.8.-
   2 Phosphatidylglycerol (15-methyl-hexadecanoyl, iso-C17) <=> cardiolipin (15-methyl-hexadecanoyl, iso-C17) + Glycerol  (cytoplasm)
   Genes: HMPREF0527_RS05605

19. Glycerol Kinase, EC 2.7.1.30
   ATP + Glycerol => ADP + Glycerol 3-phosphate + proton  (cytoplasm)
   Genes: HMPREF0527_RS06765 or WP_006588808.1 or WP_034535566.1

20. glycerol-3-phosphate acyltransferase (C12:0), EC 2.3.1.15
   Dodecanoyl-ACP (n-C12:0ACP) + Glycerol 3-phosphate => 1-acyl-sn-glycerol 3-phosphate(2-) + acyl carrier protein  (cytoplasm)
   Genes: HMPREF0527_RS00525 and unknown gene

21. 1-tetradecanoyl-sn-glycerol 3-phosphate O-acyltransferase (n-C12:0), EC 2.3.1.51
   1-acyl-sn-glycerol 3-phosphate(2-) + Dodecanoyl-ACP (n-C12:0ACP) => acyl carrier protein + 1,2-didodecanoyl-sn-glycerol 3-phosphate  (cytoplasm)
   Genes: HMPREF0527_RS00385 or BUE77_RS03850

22. CDP-diacylglycerol synthetase (n-C12:0), EC 2.7.7.41
   CTP + proton + 1,2-didodecanoyl-sn-glycerol 3-phosphate => CDP-1,2-didodecanoylglycerol + Diphosphate  (cytoplasm)
   Genes: HMPREF0527_RS00350

23. Phosphatidylglycerol synthase (n-C12:0), EC 2.7.8.5
   CDP-1,2-didodecanoylglycerol + Glycerol 3-phosphate => CMP + proton + Phosphatidylglycerophosphate (didodecanoyl, n-C12:0)  (cytoplasm)
   Genes: HMPREF0527_RS01330 or pgsA

24. phosphatidylglycerol phosphate phosphatase (n-C14:0), EC 3.1.3.27
   Water + Phosphatidylglycerophosphate (didodecanoyl, n-C12:0) => Phosphatidylglycerol (didodecanoyl, n-C12:0) + hydrogenphosphate  (cytoplasm)
   Genes: BUE77_RS02475

25. glycerol-3-phosphate acyltransferase (C14:0), EC 2.3.1.15
   Glycerol 3-phosphate + Myristoyl-ACP (n-C14:0ACP) => 1-tetradecanoyl-sn-glycerol 3-phosphate + acyl carrier protein  (cytoplasm)
   Genes: unknown gene and HMPREF0527_RS00525

26. myristoyl-1-acylglycerol-3-phosphate O-acyltransferase, EC 2.3.1.51
   1-tetradecanoyl-sn-glycerol 3-phosphate + Tetradecanoyl-CoA (n-C14:0CoA) => Coenzyme A + 1,2-ditetradecanoyl-sn-glycerol 3-phosphate  (cytoplasm)
   Genes: HMPREF0527_RS00385 or BUE77_RS03850

27. CDP-diacylglycerol synthetase (n-C14:0), EC 2.7.7.41
   CTP + proton + 1,2-ditetradecanoyl-sn-glycerol 3-phosphate => CDP-1,2-ditetradecanoylglycerol + Diphosphate  (cytoplasm)
   Genes: HMPREF0527_RS00350

28. Phosphatidylglycerol synthase (n-C14:0), EC 2.7.8.5
   CDP-1,2-ditetradecanoylglycerol + Glycerol 3-phosphate => CMP + proton + Phosphatidylglycerophosphate (ditetradecanoyl, n-C14:0)  (cytoplasm)
   Genes: pgsA or HMPREF0527_RS01330

29. phosphatidylglycerol phosphate phosphatase (n-C14:0), EC 3.1.3.27
   Water + Phosphatidylglycerophosphate (ditetradecanoyl, n-C14:0) => Phosphatidylglycerol (ditetradecanoyl, n-C14:0) + hydrogenphosphate  (cytoplasm)
   Genes: BUE77_RS02475

30. 1-tetradecanoyl-sn-glycerol 3-phosphate O-acyltransferase (n-C14:0), EC 2.3.1.51
   1-tetradecanoyl-sn-glycerol 3-phosphate + Myristoyl-ACP (n-C14:0ACP) => acyl carrier protein + 1,2-ditetradecanoyl-sn-glycerol 3-phosphate  (cytoplasm)
   Genes: BUE77_RS03850 or HMPREF0527_RS00385

31. glycerol-3-phosphate acyltransferase (C14:1), EC 2.3.1.15
   Glycerol 3-phosphate + cis-tetradec-7-enoyl-[acyl-carrier protein] (n-C14:1) => 1-tetradec-7-enoyl-sn-glycerol 3-phosphate + acyl carrier protein  (cytoplasm)
   Genes: HMPREF0527_RS00525 and unknown gene

32. 1-tetradec-7-enoyl-sn-glycerol 3-phosphate O-acyltransferase (n-C14:1), EC 2.3.1.51
   1-tetradec-7-enoyl-sn-glycerol 3-phosphate + cis-tetradec-7-enoyl-[acyl-carrier protein] (n-C14:1) => acyl carrier protein + 1,2-ditetradec-7-enoyl-sn-glycerol 3-phosphate  (cytoplasm)
   Genes: HMPREF0527_RS00385 or BUE77_RS03850

33. CDP-diacylglycerol synthetase (n-C14:1), EC 2.7.7.41
   CTP + proton + 1,2-ditetradec-7-enoyl-sn-glycerol 3-phosphate => CDP-1,2-ditetradec-7-enoylglycerol + Diphosphate  (cytoplasm)
   Genes: HMPREF0527_RS00350

34. Phosphatidylglycerol synthase (n-C14:1), EC 2.7.8.5
   CDP-1,2-ditetradec-7-enoylglycerol + Glycerol 3-phosphate => CMP + proton + Phosphatidylglycerophosphate (ditetradec-7-enoyl, n-C14:1)  (cytoplasm)
   Genes: HMPREF0527_RS01330 or pgsA

35. phosphatidylglycerol phosphate phosphatase (n-C14:1), EC 3.1.3.27
   Water + Phosphatidylglycerophosphate (ditetradec-7-enoyl, n-C14:1) => Phosphatidylglycerol (ditetradec-7-enoyl, n-C14:1) + hydrogenphosphate  (cytoplasm)
   Genes: BUE77_RS02475

36. glycerol-3-phosphate acyltransferase (C16:0), EC 2.3.1.15
   Glycerol 3-phosphate + Palmitoyl-ACP (n-C16:0ACP) => 1-hexadecanoyl-sn-glycerol 3-phosphate + acyl carrier protein  (cytoplasm)
   Genes: unknown gene and HMPREF0527_RS00525

37. palmitoyl-1-acylglycerol-3-phosphate O-acyltransferase, EC 2.3.1.51
   1-hexadecanoyl-sn-glycerol 3-phosphate + Palmitoyl-CoA (n-C16:0CoA) => Coenzyme A + 1,2-dihexadecanoyl-sn-glycerol 3-phosphate  (cytoplasm)
   Genes: BUE77_RS03850 or HMPREF0527_RS00385

38. CDP-diacylglycerol synthetase (n-C16:0), EC 2.7.7.41
   CTP + proton + 1,2-dihexadecanoyl-sn-glycerol 3-phosphate => CDP-1,2-dihexadecanoylglycerol + Diphosphate  (cytoplasm)
   Genes: HMPREF0527_RS00350

39. Phosphatidylglycerol synthase (n-C16:0), EC 2.7.8.5
   CDP-1,2-dihexadecanoylglycerol + Glycerol 3-phosphate => CMP + proton + Phosphatidylglycerophosphate (dihexadecanoyl, n-C16:0)  (cytoplasm)
   Genes: pgsA or HMPREF0527_RS01330

40. phosphatidylglycerol phosphate phosphatase (n-C16:0), EC 3.1.3.27
   Water + Phosphatidylglycerophosphate (dihexadecanoyl, n-C16:0) => Phosphatidylglycerol (dihexadecanoyl, n-C16:0) + hydrogenphosphate  (cytoplasm)
   Genes: BUE77_RS02475

41. 1-hexadecanoyl-sn-glycerol 3-phosphate O-acyltransferase (n-C16:0), EC 2.3.1.51
   1-hexadecanoyl-sn-glycerol 3-phosphate + Palmitoyl-ACP (n-C16:0ACP) => acyl carrier protein + 1,2-dihexadecanoyl-sn-glycerol 3-phosphate  (cytoplasm)
   Genes: BUE77_RS03850 or HMPREF0527_RS00385

42. glycerol-3-phosphate acyltransferase (C16:1), EC 2.3.1.15
   Glycerol 3-phosphate + cis-hexadec-9-enoyl-[acyl-carrier protein] (n-C16:1) => 1-hexadec-9-enoyl-sn-glycerol 3-phosphate + acyl carrier protein  (cytoplasm)
   Genes: HMPREF0527_RS00525 and unknown gene

43. 1-hexadec-7-enoyl-sn-glycerol 3-phosphate O-acyltransferase (n-C16:1), EC 2.3.1.51
   1-hexadec-9-enoyl-sn-glycerol 3-phosphate + cis-hexadec-9-enoyl-[acyl-carrier protein] (n-C16:1) => acyl carrier protein + 1,2-dihexadec-9-enoyl-sn-glycerol 3-phosphate  (cytoplasm)
   Genes: HMPREF0527_RS00385 or BUE77_RS03850

44. CDP-diacylglycerol synthetase (n-C16:1), EC 2.7.7.41
   CTP + proton + 1,2-dihexadec-9-enoyl-sn-glycerol 3-phosphate => CDP-1,2-dihexadec-9-enoylglycerol + Diphosphate  (cytoplasm)
   Genes: HMPREF0527_RS00350

45. Phosphatidylglycerol synthase (n-C16:1), EC 2.7.8.5
   CDP-1,2-dihexadec-9-enoylglycerol + Glycerol 3-phosphate => CMP + proton + Phosphatidylglycerophosphate (dihexadec-9-enoyl, n-C16:1)  (cytoplasm)
   Genes: pgsA or HMPREF0527_RS01330

46. phosphatidylglycerol phosphate phosphatase (n-C16:1), EC 3.1.3.27
   Water + Phosphatidylglycerophosphate (dihexadec-9-enoyl, n-C16:1) => Phosphatidylglycerol (dihexadec-9-enoyl, n-C16:1) + hydrogenphosphate  (cytoplasm)
   Genes: BUE77_RS02475

47. glycerol-3-phosphate acyltransferase (C18:0), EC 2.3.1.15
   Glycerol 3-phosphate + Octadecanoyl-ACP (n-C18:0ACP) => 1-octadecanoyl-sn-glycerol 3-phosphate + acyl carrier protein  (cytoplasm)
   Genes: unknown gene and HMPREF0527_RS00525

48. 1-octadecanoyl-sn-glycerol 3-phosphate O-acyltransferase (n-C18:0), EC 2.3.1.51
   1-octadecanoyl-sn-glycerol 3-phosphate + Octadecanoyl-ACP (n-C18:0ACP) => acyl carrier protein + 1,2-dioctadecanoyl-sn-glycerol 3-phosphate  (cytoplasm)
   Genes: HMPREF0527_RS00385 or BUE77_RS03850

49. glycerol-3-phosphate acyltransferase (C18:1), EC 2.3.1.15
   Glycerol 3-phosphate + cis-octadec-11-enoyl-[acyl-carrier protein] (n-C18:1) => 1-octadec-11-enoyl-sn-glycerol 3-phosphate + acyl carrier protein  (cytoplasm)
   Genes: HMPREF0527_RS00525 and unknown gene

50. 1-octadec-7-enoyl-sn-glycerol 3-phosphate O-acyltransferase (n-C18:1), EC 2.3.1.51
   1-octadec-11-enoyl-sn-glycerol 3-phosphate + cis-octadec-11-enoyl-[acyl-carrier protein] (n-C18:1) => acyl carrier protein + 1,2-dioctadec-11-enoyl-sn-glycerol 3-phosphate  (cytoplasm)
   Genes: BUE77_RS03850 or HMPREF0527_RS00385

51. CDP-diacylglycerol synthetase (n-C18:1), EC 2.7.7.41
   CTP + proton + 1,2-dioctadec-11-enoyl-sn-glycerol 3-phosphate => CDP-1,2-dioctadec-11-enoylglycerol + Diphosphate  (cytoplasm)
   Genes: HMPREF0527_RS00350

52. Phosphatidylglycerol synthase (n-C18:1), EC 2.7.8.5
   CDP-1,2-dioctadec-11-enoylglycerol + Glycerol 3-phosphate => CMP + proton + Phosphatidylglycerophosphate (dioctadec-11-enoyl, n-C18:1)  (cytoplasm)
   Genes: HMPREF0527_RS01330 or pgsA

53. phosphatidylglycerol phosphate phosphatase (n-C18:1), EC 3.1.3.27
   Water + Phosphatidylglycerophosphate (dioctadec-11-enoyl, n-C18:1) => Phosphatidylglycerol (dioctadec-11-enoyl, n-C18:1) + hydrogenphosphate  (cytoplasm)
   Genes: BUE77_RS02475

54. anteisopentadecanoyl-glycerol-3-phosphate O-acyltransferase, EC 2.3.1.15
   fa4coa,Anteiso-C15:0 CoA Anteisopentadecanoyl-CoA + Glycerol 3-phosphate + proton => 1-anteisopentadecanoyl-sn-glycerol 3-phosphate (12-methyl-tetradecanoyl, anteiso-C15) + Coenzyme A  (cytoplasm)
   Genes: HMPREF0527_RS00525 and unknown gene

55. anteisopentadecanoyl-1-acylglycerol-3-phosphate O-acyltransferase, EC 2.3.1.51
   1-anteisopentadecanoyl-sn-glycerol 3-phosphate (12-methyl-tetradecanoyl, anteiso-C15) + fa4coa,Anteiso-C15:0 CoA Anteisopentadecanoyl-CoA => Coenzyme A + proton + 1,2-dianteisopentadecanoyl-sn-glycerol 3-phosphate (12-methyl-tetradecanoyl, anteiso-C15)  (cytoplasm)
   Genes: HMPREF0527_RS00385 or BUE77_RS03850

56. anteisopentadecanoyl-phosphatidate cytidylyltransferase, EC 2.7.7.41
   CTP + proton + 1,2-dianteisopentadecanoyl-sn-glycerol 3-phosphate (12-methyl-tetradecanoyl, anteiso-C15) => CDP-1,2-dianteisopentadecanoylglycerol (12-methyl-tetradecanoyl, anteiso-C15) + Diphosphate  (cytoplasm)
   Genes: HMPREF0527_RS00350

57. anteisopentadecanoyl-CDPdiacylglycerolsn-glycerol-3-phosphate 3-phosphatidyltransferase, EC 2.7.8.5
   CDP-1,2-dianteisopentadecanoylglycerol (12-methyl-tetradecanoyl, anteiso-C15) + Glycerol 3-phosphate => CMP + proton + Phosphatidylglycerophosphate (12-methyl-tetradecanoyl, anteiso-C15)  (cytoplasm)
   Genes: HMPREF0527_RS01330 or pgsA

58. anteisopentadecanoyl-Phosphatidylglycerophosphate phosphohydrolase, EC 3.1.3.27
   Water + Phosphatidylglycerophosphate (12-methyl-tetradecanoyl, anteiso-C15) => Phosphatidylglycerol (12-methyl-tetradecanoyl, anteiso-C15) + hydrogenphosphate  (cytoplasm)
   Genes: BUE77_RS02475

59. anteisoheptadecanoyl-glycerol-3-phosphate O-acyltransferase, EC 2.3.1.15
   fa12coa,Anteiso-C17:0 CoA Anteisoheptadecanoyl-CoA + Glycerol 3-phosphate => 1-anteisoheptadecanoyl-sn-glycerol 3-phosphate (14-methyl-hexadecanoyl, anteiso-C17) + Coenzyme A  (cytoplasm)
   Genes: HMPREF0527_RS00525 and unknown gene

60. anteisoheptadecanoyl-1-acylglycerol-3-phosphate O-acyltransferase, EC 2.3.1.51
   1-anteisoheptadecanoyl-sn-glycerol 3-phosphate (14-methyl-hexadecanoyl, anteiso-C17) + fa12coa,Anteiso-C17:0 CoA Anteisoheptadecanoyl-CoA => Coenzyme A + 1,2-dianteisoheptadecanoyl-sn-glycerol 3-phosphate (14-methyl-hexadecanoyl, anteiso-C17)  (cytoplasm)
   Genes: BUE77_RS03850 or HMPREF0527_RS00385

61. anteisoheptadecanoyl-phosphatidate cytidylyltransferase, EC 2.7.7.41
   CTP + proton + 1,2-dianteisoheptadecanoyl-sn-glycerol 3-phosphate (14-methyl-hexadecanoyl, anteiso-C17) => CDP-1,2-dianteisoheptadecanoylglycerol (14-methyl-hexadecanoyl, anteiso-C17) + Diphosphate  (cytoplasm)
   Genes: HMPREF0527_RS00350

62. anteisoheptadecanoyl-CDPdiacylglycerolsn-glycerol-3-phosphate 3-phosphatidyltransferase, EC 2.7.8.5
   CDP-1,2-dianteisoheptadecanoylglycerol (14-methyl-hexadecanoyl, anteiso-C17) + Glycerol 3-phosphate => CMP + proton + Phosphatidylglycerophosphate (14-methyl-hexadecanoyl, anteiso-C17)  (cytoplasm)
   Genes: pgsA or HMPREF0527_RS01330

63. anteisoheptadecanoyl-Phosphatidylglycerophosphate phosphohydrolase, EC 3.1.3.27
   Water + Phosphatidylglycerophosphate (14-methyl-hexadecanoyl, anteiso-C17) => Phosphatidylglycerol (14-methyl-hexadecanoyl, anteiso-C17) + hydrogenphosphate  (cytoplasm)
   Genes: BUE77_RS02475

64. anteisoheptadecanoyl-CDPdiacylglycerol-serine O-phosphatidyltransferase, EC 2.7.8.8
   CDP-1,2-dianteisoheptadecanoylglycerol (14-methyl-hexadecanoyl, anteiso-C17) + L-serine => CMP + proton + Phosphatidylserine (14-methyl-hexadecanoyl, anteiso-C17)  (cytoplasm)

65. anteisoheptadecanoyl-phosphatidylserine decarboxylase, EC 4.1.1.65
   proton + Phosphatidylserine (14-methyl-hexadecanoyl, anteiso-C17) => Carbon dioxide + Phosphatidylethanolamine (14-methyl-hexadecanoyl, anteiso-C17)  (cytoplasm)

66. isotetradecanoyl-glycerol-3-phosphate O-acyltransferase, EC 2.3.1.15
   Glycerol 3-phosphate + proton + fa1coa,Iso-C14:0 CoA Isotetradecanoyl-CoA => 1-isotetradecanoyl-sn-glycerol 3-phosphate (12-methyl-tridecanoyl, iso-C14) + Coenzyme A  (cytoplasm)
   Genes: HMPREF0527_RS00525 and unknown gene

67. isotetradecanoyl-1-acylglycerol-3-phosphate O-acyltransferase, EC 2.3.1.51
   1-isotetradecanoyl-sn-glycerol 3-phosphate (12-methyl-tridecanoyl, iso-C14) + fa1coa,Iso-C14:0 CoA Isotetradecanoyl-CoA => Coenzyme A + proton + 1,2-diisotetradecanoyl-sn-glycerol 3-phosphate (12-methyl-tridecanoyl, iso-C14)  (cytoplasm)
   Genes: HMPREF0527_RS00385 or BUE77_RS03850

68. isotetradecanoyl-phosphatidate cytidylyltransferase, EC 2.7.7.41
   CTP + proton + 1,2-diisotetradecanoyl-sn-glycerol 3-phosphate (12-methyl-tridecanoyl, iso-C14) => CDP-1,2-diisotetradecanoylglycerol (12-methyl-tridecanoyl, iso-C14) + Diphosphate  (cytoplasm)
   Genes: HMPREF0527_RS00350

69. isotetradecanoyl-CDPdiacylglycerolsn-glycerol-3-phosphate 3-phosphatidyltransferase, EC 2.7.8.5
   CDP-1,2-diisotetradecanoylglycerol (12-methyl-tridecanoyl, iso-C14) + Glycerol 3-phosphate => CMP + proton + Phosphatidylglycerophosphate (12-methyltridecanoyl, iso-C14)  (cytoplasm)
   Genes: HMPREF0527_RS01330 or pgsA

70. isotetradecanoyl-Phosphatidylglycerophosphate phosphohydrolase, EC 3.1.3.27
   Water + Phosphatidylglycerophosphate (12-methyltridecanoyl, iso-C14) => Phosphatidylglycerol (12-methyltridecanoyl, iso-C14) + hydrogenphosphate  (cytoplasm)
   Genes: BUE77_RS02475

71. isopentadecanoyl-glycerol-3-phosphate O-acyltransferase, EC 2.3.1.15
   Glycerol 3-phosphate + proton + fa3coa,Iso-C15:0 CoA Isopentadecanoyl-CoA => 1-isopentadecanoyl-sn-glycerol 3-phosphate (13-methyl-tetradecanoyl, iso-C15) + Coenzyme A  (cytoplasm)
   Genes: HMPREF0527_RS00525 and unknown gene

72. isopentadecanoyl-1-acylglycerol-3-phosphate O-acyltransferase, EC 2.3.1.51
   1-isopentadecanoyl-sn-glycerol 3-phosphate (13-methyl-tetradecanoyl, iso-C15) + fa3coa,Iso-C15:0 CoA Isopentadecanoyl-CoA => Coenzyme A + proton + 1,2-diisopentadecanoyl-sn-glycerol 3-phosphate (13-methyl-tetradecanoyl, iso-C15)  (cytoplasm)
   Genes: BUE77_RS03850 or HMPREF0527_RS00385

73. isopentadecanoyl-phosphatidate cytidylyltransferase, EC 2.7.7.41
   CTP + proton + 1,2-diisopentadecanoyl-sn-glycerol 3-phosphate (13-methyl-tetradecanoyl, iso-C15) => CDP-1,2-diisopentadecanoylglycerol (13-methyl-tetradecanoyl, iso-C15) + Diphosphate  (cytoplasm)
   Genes: HMPREF0527_RS00350

74. isopentadecanoyl-CDPdiacylglycerolsn-glycerol-3-phosphate 3-phosphatidyltransferase, EC 2.7.8.5
   CDP-1,2-diisopentadecanoylglycerol (13-methyl-tetradecanoyl, iso-C15) + Glycerol 3-phosphate => CMP + proton + Phosphatidylglycerophosphate (13-methyltetradecanoyl, iso-C15)  (cytoplasm)
   Genes: pgsA or HMPREF0527_RS01330

75. isopentadecanoyl-Phosphatidylglycerophosphate phosphohydrolase, EC 3.1.3.27
   Water + Phosphatidylglycerophosphate (13-methyltetradecanoyl, iso-C15) => Phosphatidylglycerol (13-methyltetradecanoyl, iso-C15) + hydrogenphosphate  (cytoplasm)
   Genes: BUE77_RS02475

76. isohexadecanoyl-glycerol-3-phosphate O-acyltransferase, EC 2.3.1.15
   Glycerol 3-phosphate + proton + fa6coa,Iso-C16:0 CoA Isohexadecanoyl-CoA => 1-isohexadecanoyl-sn-glycerol 3-phosphate (14-methyl-pentadecanoyl, iso-C16) + Coenzyme A  (cytoplasm)
   Genes: HMPREF0527_RS00525 and unknown gene

77. isohexadecanoyl-1-acylglycerol-3-phosphate O-acyltransferase, EC 2.3.1.51
   1-isohexadecanoyl-sn-glycerol 3-phosphate (14-methyl-pentadecanoyl, iso-C16) + fa6coa,Iso-C16:0 CoA Isohexadecanoyl-CoA => Coenzyme A + proton + 1,2-diisohexadecanoyl-sn-glycerol 3-phosphate (14-methyl-pentadecanoyl, iso-C16)  (cytoplasm)
   Genes: BUE77_RS03850 or HMPREF0527_RS00385

78. isohexadecanoyl-phosphatidate cytidylyltransferase, EC 2.7.7.41
   CTP + proton + 1,2-diisohexadecanoyl-sn-glycerol 3-phosphate (14-methyl-pentadecanoyl, iso-C16) => CDP-1,2-diisohexadecanoylglycerol (14-methyl-pentadecanoyl, iso-C16) + Diphosphate  (cytoplasm)
   Genes: HMPREF0527_RS00350

79. isohexadecanoyl-CDPdiacylglycerolsn-glycerol-3-phosphate 3-phosphatidyltransferase, EC 2.7.8.5
   CDP-1,2-diisohexadecanoylglycerol (14-methyl-pentadecanoyl, iso-C16) + Glycerol 3-phosphate => CMP + proton + Phosphatidylglycerophosphate (14-methylpentadecanoyl, iso-C16)  (cytoplasm)
   Genes: HMPREF0527_RS01330 or pgsA

80. isohexadecanoyl-Phosphatidylglycerophosphate phosphohydrolase, EC 3.1.3.27
   Water + Phosphatidylglycerophosphate (14-methylpentadecanoyl, iso-C16) => Phosphatidylglycerol (14-methylpentadecanoyl, iso-C16) + hydrogenphosphate  (cytoplasm)
   Genes: BUE77_RS02475

81. isoheptadecanoyl-glycerol-3-phosphate O-acyltransferase, EC 2.3.1.15
   Glycerol 3-phosphate + fa11coa, Iso-C17:0 CoA Isoheptadecanoyl-CoA => 1-isoheptadecanoyl-sn-glycerol 3-phosphate (15-methyl-hexadecanoyl, iso-C17) + Coenzyme A  (cytoplasm)
   Genes: unknown gene and HMPREF0527_RS00525

82. isoheptadecanoyl-1-acylglycerol-3-phosphate O-acyltransferase, EC 2.3.1.51
   1-isoheptadecanoyl-sn-glycerol 3-phosphate (15-methyl-hexadecanoyl, iso-C17) + fa11coa, Iso-C17:0 CoA Isoheptadecanoyl-CoA => Coenzyme A + 1,2-diisoheptadecanoyl-sn-glycerol 3-phosphate (15-methyl-hexadecanoyl, iso-C17)  (cytoplasm)
   Genes: HMPREF0527_RS00385 or BUE77_RS03850

83. isoheptadecanoyl-phosphatidate cytidylyltransferase, EC 2.7.7.41
   CTP + proton + 1,2-diisoheptadecanoyl-sn-glycerol 3-phosphate (15-methyl-hexadecanoyl, iso-C17) => CDP-1,2-diisoheptadecanoylglycerol (15-methyl-hexadecanoyl, iso-C17) + Diphosphate  (cytoplasm)
   Genes: HMPREF0527_RS00350

84. isoheptadecanoyl-CDPdiacylglycerolsn-glycerol-3-phosphate 3-phosphatidyltransferase, EC 2.7.8.5
   CDP-1,2-diisoheptadecanoylglycerol (15-methyl-hexadecanoyl, iso-C17) + Glycerol 3-phosphate => CMP + proton + Phosphatidylglycerophosphate (15-methyl-hexadecanoyl, iso-C17)  (cytoplasm)
   Genes: HMPREF0527_RS01330 or pgsA

85. isoheptadecanoyl-Phosphatidylglycerophosphate phosphohydrolase, EC 3.1.3.27
   Water + Phosphatidylglycerophosphate (15-methyl-hexadecanoyl, iso-C17) => Phosphatidylglycerol (15-methyl-hexadecanoyl, iso-C17) + hydrogenphosphate  (cytoplasm)
   Genes: BUE77_RS02475

86. isoheptadecanoyl-CDPdiacylglycerol-serine O-phosphatidyltransferase, EC 2.7.8.8
   CDP-1,2-diisoheptadecanoylglycerol (15-methyl-hexadecanoyl, iso-C17) + L-serine => CMP + proton + Phosphatidylserine (15-methyl-hexadecanoyl, iso-C17)  (cytoplasm)

87. isoheptadecanoyl-phosphatidylserine decarboxylase, EC 4.1.1.65
   proton + Phosphatidylserine (15-methyl-hexadecanoyl, iso-C17) => Carbon dioxide + Phosphatidylethanolamine (15-methyl-hexadecanoyl, iso-C17)  (cytoplasm)

88. glycerol-3-phosphate cytidylyltransferase, EC 2.7.7.39
   CTP + Glycerol 3-phosphate + proton => CDPglycerol + Diphosphate  (cytoplasm)
   Genes: HMPREF0527_RS07365 or tagD

89. Glycerol-3-Phosphate Dehydrogenase (NAD), EC 1.1.1.94
   Glycerol 3-phosphate + Nicotinamide adenine dinucleotide <=> Dihydroxyacetone phosphate + proton + Nicotinamide adenine dinucleotide - reduced  (cytoplasm)
   Genes: HMPREF0527_RS01265 or HMPREF0527_RS01265

90. Alkaline Phosphatase, EC 3.1.3.1
   Dihydroxyacetone phosphate + Water => glycerone + hydrogenphosphate  (cytoplasm)
   Genes: BUE77_RS05585 or BUE77_RS06140

91. glycerol-3-phosphate dehydrogenase (NADP), EC 1.1.1.94
   Glycerol 3-phosphate + Nicotinamide adenine dinucleotide phosphate => Dihydroxyacetone phosphate + proton + Nicotinamide adenine dinucleotide phosphate - reduced  (cytoplasm)
   Genes: HMPREF0527_RS01265 or HMPREF0527_RS01265

92. glycerol-3-phosphate dehydrogenase (ubiquinone-8), EC 1.1.99.5
   Glycerol 3-phosphate + Ubiquinone-8 => Dihydroxyacetone phosphate + Ubiquinol-8  (cytoplasm)
   Genes: BUE77_RS03215

93. glycerol 3 phosphate dehydrogenase FAD, EC 1.1.5.3
   Flavin adenine dinucleotide oxidized + Glycerol 3-phosphate => Dihydroxyacetone phosphate + Flavin adenine dinucleotide reduced  (cytoplasm)
   Genes: BUE77_RS03215

94. Phosphatidylserine syntase (n-C18:0), EC 2.7.8.8
   CDP-1,2-dioctadecanoylglycerol + L-serine => CMP + proton + phosphatidylserine (dioctadecanoyl, n-C18:0)  (cytoplasm)

95. Phosphatidylserine decarboxylase (n-C18:0), EC 4.1.1.65
   proton + phosphatidylserine (dioctadecanoyl, n-C18:0) => Carbon dioxide + phosphatidylethanolamine (dioctadecanoyl, n-C18:0)  (cytoplasm)

96. CTP:D-fructose-6-phosphate 1-phosphotransferase
   CTP + D-Fructose 6-phosphate <=> CDP + D-Fructose 1,6-bisphosphate + proton  (cytoplasm)
   Genes: HMPREF0527_RS06400 or HMPREF0527_RS06405

97. diacylglycerol kinase (n-C12:0), EC 2.7.1.107
   1,2-Diacyl-sn-glycerol (didodecanoyl, n-C12:0) + ATP => ADP + proton + 1,2-didodecanoyl-sn-glycerol 3-phosphate  (cytoplasm)
   Genes: BUE77_RS07195 or BUE77_RS04120

98. diacylglycerol kinase (n-C14:0), EC 2.7.1.107
   1,2-Diacyl-sn-glycerol (ditetradecanoyl, n-C14:0) + ATP => ADP + proton + 1,2-ditetradecanoyl-sn-glycerol 3-phosphate  (cytoplasm)
   Genes: BUE77_RS07195 or BUE77_RS04120

99. diacylglycerol kinase (n-C14:1), EC 2.7.1.107
   1,2-Diacyl-sn-glycerol (ditetradec-7-enoyl, n-C14:1) + ATP => ADP + proton + 1,2-ditetradec-7-enoyl-sn-glycerol 3-phosphate  (cytoplasm)
   Genes: BUE77_RS07195 or BUE77_RS04120

100. diacylglycerol kinase (n-C16:0), EC 2.7.1.107
   1,2-Diacyl-sn-glycerol (dihexadecanoyl, n-C16:0) + ATP => ADP + proton + 1,2-dihexadecanoyl-sn-glycerol 3-phosphate  (cytoplasm)
   Genes: BUE77_RS04120 or BUE77_RS07195

101. diacylglycerol kinase (n-C16:1), EC 2.7.1.107
   1,2-Diacyl-sn-glycerol (dihexadec-9-enoyl, n-C16:1) + ATP => ADP + proton + 1,2-dihexadec-9-enoyl-sn-glycerol 3-phosphate  (cytoplasm)
   Genes: BUE77_RS04120 or BUE77_RS07195

102. diacylglycerol kinase (n-C18:0), EC 2.7.1.107
   1,2-Diacyl-sn-glycerol (dioctadecanoyl, n-C18:0) + ATP => ADP + proton + 1,2-dioctadecanoyl-sn-glycerol 3-phosphate  (cytoplasm)
   Genes: BUE77_RS04120 or BUE77_RS07195

103. diacylglycerol kinase (n-C18:1), EC 2.7.1.107
   1,2-Diacyl-sn-glycerol (dioctadec-11-enoyl, n-C18:1) + ATP => ADP + proton + 1,2-dioctadec-11-enoyl-sn-glycerol 3-phosphate  (cytoplasm)
   Genes: BUE77_RS07195 or BUE77_RS04120

104. Ethanolamine-Phosphate Cytidylyltransferase, EC 2.7.7.14
   (2-Aminoethyl)phosphonate + CTP + proton => CMP-2-aminoethylphosphonate + Diphosphate  (cytoplasm)
   Genes: HMPREF0527_RS07955

105. Glycerophosphodiester Phosphodiesterase (Glycerophosphocholine), EC 3.1.4.2, 3.1.4.46
   sn-Glycero-3-phosphocholine + Water => Choline + Glycerol 3-phosphate + proton  (cytoplasm)
   Genes: HMPREF0527_RS07005 or BUE77_RS06935

106. Choline dehydrogenase (NADP)
   Choline + Nicotinamide adenine dinucleotide phosphate <=> betaine aldehyde + proton + Nicotinamide adenine dinucleotide phosphate - reduced  (cytoplasm)
   Genes: HMPREF0527_RS03160 or HMPREF0527_RS07970

107. Choline Kinase, EC 2.7.1.32
   ATP + Choline => ADP + choline phosphate(1-) + proton  (cytoplasm)
   Genes: mvk or HMPREF0527_RS02565

108. Glycerophosphodiester phosphodiesterase (Glycerophosphoethanolamine), EC 3.1.4.46
   sn-Glycero-3-phosphoethanolamine + Water => Ethanolamine + Glycerol 3-phosphate + proton  (cytoplasm)
   Genes: BUE77_RS06935 or HMPREF0527_RS07005

109. Glycerophosphodiester phosphodiesterase (Glycerophosphoglycerol), EC 3.1.4.46
   Glycerophosphoglycerol + Water => Glycerol 3-phosphate + Glycerol + proton  (cytoplasm)
   Genes: HMPREF0527_RS07005 or BUE77_RS06935

110. anteisoheptadecanoyl-Diacylglycerol kinase, EC 2.7.1.107
   1,2-Dianteisoheptadecanoyl-sn-glycerol + ATP => ADP + proton + 1,2-dianteisoheptadecanoyl-sn-glycerol 3-phosphate (14-methyl-hexadecanoyl, anteiso-C17)  (cytoplasm)
   Genes: BUE77_RS04120 or BUE77_RS07195

111. anteisopentadecanoyl-Diacylglycerol kinase, EC 2.7.1.107
   1,2-Dianteisopentadecanoyl-sn-glycerol + ATP => ADP + proton + 1,2-dianteisopentadecanoyl-sn-glycerol 3-phosphate (12-methyl-tetradecanoyl, anteiso-C15)  (cytoplasm)
   Genes: BUE77_RS04120 or BUE77_RS07195

112. isoheptadecanoyl-Diacylglycerol kinase, EC 2.7.1.107
   1,2-Diisoheptadecanoyl-sn-glycerol + ATP => ADP + proton + 1,2-diisoheptadecanoyl-sn-glycerol 3-phosphate (15-methyl-hexadecanoyl, iso-C17)  (cytoplasm)
   Genes: BUE77_RS07195 or BUE77_RS04120

113. isohexadecanoyl-Diacylglycerol kinase, EC 2.7.1.107
   1,2-Diisohexadecanoyl-sn-glycerol + ATP => ADP + proton + 1,2-diisohexadecanoyl-sn-glycerol 3-phosphate (14-methyl-pentadecanoyl, iso-C16)  (cytoplasm)
   Genes: BUE77_RS07195 or BUE77_RS04120

114. isopentadecanoyl-Diacylglycerol kinase, EC 2.7.1.107
   1,2-Diisopentadecanoyl-sn-glycerol + ATP => ADP + proton + 1,2-diisopentadecanoyl-sn-glycerol 3-phosphate (13-methyl-tetradecanoyl, iso-C15)  (cytoplasm)
   Genes: BUE77_RS04120 or BUE77_RS07195

115. isotetradecanoyl-Diacylglycerol kinase, EC 2.7.1.107
   1,2-Diisotetradecanoyl-sn-glycerol + ATP => ADP + proton + 1,2-diisotetradecanoyl-sn-glycerol 3-phosphate (12-methyl-tridecanoyl, iso-C14)  (cytoplasm)
   Genes: BUE77_RS04120 or BUE77_RS07195

116. Lysolecithin 2,3-acylmutase
   2-Acyl-Sn-Glycero-3-Phosphocholine <=> lysophosphatidylcholine  (cytoplasm)
   Genes: HMPREF0527_RS01075 or glmM

117. Malonyl-ACP synthase
   Acetoacetyl-ACP + Carbon dioxide + Coenzyme A => Acetyl-CoA + proton + Malonyl-[acyl-carrier protein]  (cytoplasm)

118. Phosphoethanolamine Cytidyltransferase, EC 2.7.7.14
   CTP + O-phosphonatoethanaminium(1-) + proton => CDP-ethanolamine(1-) + Diphosphate  (cytoplasm)
   Genes: HMPREF0527_RS07955

119. Alkyl Acylglycerol Phosphoethanolamine Transferase
   1-alkyl 2-acylglycerol + CDP-ethanolamine(1-) + proton => 1-alkyl 2-acylglycerol 3-phosphoethanolamine + CMP + Water  (cytoplasm)
   Genes: mraY or HMPREF0527_RS03635